A KEGG organism pathway
Organism: Klebsiella pneumoniae JM45 (Prokaryotes > Bacteria > Enterobacteria > Klebsiella) (part 3 of 3)
Projected from a reference pathway through KEGG orthologs, so not all of it need apply to this organism.

## Further reactions
- 4-Carboxy-4-hydroxy-2-oxoadipate <=> Pyruvate + Oxaloacetate. 4-Carboxy-4-hydroxy-2-oxoadipate <=> Oxaloacetate + Pyruvate (R00350, EC 4.1.3.17). Catalysed by 4-hydroxy-4-methyl-2-oxoglutarate aldolase: N559_0095.
- O-Phospho-L-serine <=> L-Serine. O-Phospho-L-serine + H2O <=> L-Serine + Orthophosphate (R00582, EC 3.1.3.3). Catalysed by phosphoserine phosphatase: N559_4447.
- (R)-Lactate <=> Pyruvate. (R)-Lactate + NAD+ <=> Pyruvate + NADH + H+ (R00704, EC 1.1.1.28). Catalysed by D-lactate dehydrogenase: N559_2874.
- Ethanol <=> Acetaldehyde. Ethanol + NADP+ <=> Acetaldehyde + NADPH + H+ (R00746, EC 1.1.1.2). Catalysed by alcohol dehydrogenase (NADP+): N559_0121.
- Ethanol <=> Acetaldehyde. Ethanol + NAD+ <=> Acetaldehyde + NADH + H+ (R00754, EC 1.1.1.1). Catalysed by S-(hydroxymethyl)glutathione dehydrogenase / alcohol dehydrogenase: N559_2335; alcohol dehydrogenase: N559_1467; acetaldehyde dehydrogenase / alcohol dehydrogenase: N559_2080; alcohol dehydrogenase, propanol-preferring: N559_2437; alcohol dehydrogenase: N559_5073.
- D-Fructose 1-phosphate <=> Glycerone phosphate. D-Fructose 1-phosphate <=> Glycerone phosphate + D-Glyceraldehyde (R02568, EC 4.1.2.13). Catalysed by fructose-bisphosphate aldolase, class II: N559_0883, N559_4062, N559_5084; fructose-bisphosphate aldolase, class I: N559_1710.
- D-Glucose 1-phosphate <=> alpha-D-Glucose. D-Glucose 1-phosphate + H2O <=> alpha-D-Glucose + Orthophosphate (R00947, EC 3.1.3.10). Catalysed by glucose-1-phosphatase: N559_3260; glucose-1-phosphatase: N559_5101.
- alpha-D-Glucose <=> beta-D-Glucose (R01602, EC 5.1.3.3). Catalysed by aldose 1-epimerase: N559_3568.
- beta-D-Glucose <=> beta-D-Glucose 6-phosphate. ATP + beta-D-Glucose <=> ADP + beta-D-Glucose 6-phosphate (R01600, EC 2.7.1.2). Catalysed by glucokinase: N559_1513.
- alpha-D-Glucose <=> alpha-D-Glucose 6-phosphate. ATP + alpha-D-Glucose <=> ADP + alpha-D-Glucose 6-phosphate (R01786, EC 2.7.1.2). Catalysed by glucokinase: N559_1513.
- D-Glucose 1-phosphate <=> alpha-D-Glucose 6-phosphate (R00959, EC 5.4.2.2). Catalysed by phosphoglucomutase: N559_3618.
- Butanal <=> Butanoyl-CoA. Butanal + CoA + NAD+ <=> Butanoyl-CoA + NADH + H+ (R01172, EC 1.2.1.10). Catalysed by acetaldehyde dehydrogenase / alcohol dehydrogenase: N559_2080; acetaldehyde dehydrogenase: N559_2172.
- myo-Inositol <=> 2,4,6/3,5-Pentahydroxycyclohexanone. myo-Inositol + NAD+ <=> 2,4,6/3,5-Pentahydroxycyclohexanone + NADH + H+ (R01183, EC 1.1.1.18). Catalysed by myo-inositol 2-dehydrogenase / D-chiro-inositol 1-dehydrogenase: N559_3841, N559_4614.
- 2,4,6/3,5-Pentahydroxycyclohexanone <=> 3D-3,5/4-Trihydroxycyclohexane-1,2-dione. 2,4,6/3,5-Pentahydroxycyclohexanone <=> 3D-3,5/4-Trihydroxycyclohexane-1,2-dione + H2O (R02782, EC 4.2.1.44). Catalysed by inosose dehydratase: N559_2506, N559_3844.
- 3D-3,5/4-Trihydroxycyclohexane-1,2-dione <=> 5-Deoxy-D-glucuronate. 3D-3,5/4-Trihydroxycyclohexane-1,2-dione + H2O <=> 5-Deoxy-D-glucuronate (R08603, EC 3.7.1.22). Catalysed by 3D-(3,5/4)-trihydroxycyclohexane-1,2-dione acylhydrolase (decyclizing): N559_4615.
- 5-Deoxy-D-glucuronate <=> 2-Deoxy-5-keto-D-gluconic acid (R08503, EC 5.3.1.30). Catalysed by 5-deoxy-glucuronate isomerase: N559_4619.
- 2-Deoxy-5-keto-D-gluconic acid <=> 2-Deoxy-5-keto-D-gluconic acid 6-phosphate. 2-Deoxy-5-keto-D-gluconic acid + ATP <=> 2-Deoxy-5-keto-D-gluconic acid 6-phosphate + ADP (R05661, EC 2.7.1.92). Catalysed by 5-dehydro-2-deoxygluconokinase: N559_4617.
- Benzoyl phosphate <=> Benzoate. Benzoyl phosphate + H2O <=> Benzoate + Orthophosphate (R01421, EC 3.6.1.7). Catalysed by acylphosphatase: N559_3283.
- D-Glucuronate <=> D-Fructuronate (R01482, EC 5.3.1.12). Catalysed by glucuronate isomerase: N559_0651.
- Pyridoxine <=> Pyridoxal. Pyridoxine + NADP+ <=> Pyridoxal + NADPH + H+ (R01708, EC 1.1.1.65). Catalysed by pyridoxine 4-dehydrogenase: N559_0964.
- L-Homoserine <=> O-Phospho-L-homoserine. ATP + L-Homoserine <=> ADP + O-Phospho-L-homoserine (R01771, EC 2.7.1.39). Catalysed by homoserine kinase: N559_4429.
- O-Phospho-L-homoserine <=> L-Threonine. O-Phospho-L-homoserine + H2O <=> L-Threonine + Orthophosphate (R01466, EC 4.2.3.1). Catalysed by threonine synthase: N559_4428.
- L-Threonine <=> Glycine. L-Threonine <=> Glycine + Acetaldehyde (R00751, EC 4.1.2.48). Catalysed by threonine aldolase: N559_3377.
- L-Homoserine <=> L-Aspartate 4-semialdehyde. L-Homoserine + NAD+ <=> L-Aspartate 4-semialdehyde + NADH + H+ (R01773, EC 1.1.1.3). Catalysed by bifunctional aspartokinase / homoserine dehydrogenase 1: N559_4430; bifunctional aspartokinase / homoserine dehydrogenase 2: N559_5045.
- L-Homoserine <=> L-Aspartate 4-semialdehyde. L-Homoserine + NADP+ <=> L-Aspartate 4-semialdehyde + NADPH + H+ (R01775, EC 1.1.1.3). Catalysed by bifunctional aspartokinase / homoserine dehydrogenase 1: N559_4430; bifunctional aspartokinase / homoserine dehydrogenase 2: N559_5045.
- L-Homoserine <=> O-Succinyl-L-homoserine. Succinyl-CoA + L-Homoserine <=> CoA + O-Succinyl-L-homoserine (R01777, EC 2.3.1.46). Catalysed by homoserine O-succinyltransferase/O-acetyltransferase: N559_4907.
- Pectin <=> Pectate. Pectin + n H2O <=> n Methanol + Pectate (R02362, EC 3.1.1.11). Catalysed by pectinesterase: N559_3545.
- 4-(4-Deoxy-alpha-D-gluc-4-enuronosyl)-D-galacturonate <=> 5-Dehydro-4-deoxy-D-glucuronate. 4-(4-Deoxy-alpha-D-gluc-4-enuronosyl)-D-galacturonate <=> 2 5-Dehydro-4-deoxy-D-glucuronate (R04382, EC 4.2.2.6). Catalysed by oligogalacturonide lyase: N559_0970.
- L-Rhamnose <=> L-Rhamnulose (R02437, EC 5.3.1.14). Catalysed by L-rhamnose isomerase: N559_5067.
- L-Rhamnulose <=> L-Rhamnulose 1-phosphate. ATP + L-Rhamnulose <=> ADP + L-Rhamnulose 1-phosphate (R03014, EC 2.7.1.5). Catalysed by rhamnulokinase: N559_5066.
- L-Rhamnulose 1-phosphate <=> (S)-Lactaldehyde + Glycerone phosphate. L-Rhamnulose 1-phosphate <=> Glycerone phosphate + (S)-Lactaldehyde (R02263, EC 4.1.2.19). Catalysed by rhamnulose-1-phosphate aldolase: N559_5068.
- (S)-Lactaldehyde <=> (S)-Lactate. (S)-Lactaldehyde + NAD+ + H2O <=> (S)-Lactate + NADH + H+ (R01446, EC 1.2.1.22). Catalysed by lactaldehyde dehydrogenase / glycolaldehyde dehydrogenase: N559_2829.
- (S)-Lactate <=> Pyruvate. (S)-Lactate + NAD+ <=> Pyruvate + NADH + H+ (R00703, EC 1.1.1.27). Catalysed by L-lactate dehydrogenase: N559_2678.
- L-Rhamnonate <=> 2-Dehydro-3-deoxy-L-rhamnonate. L-Rhamnonate <=> 2-Dehydro-3-deoxy-L-rhamnonate + H2O (R03774, EC 4.2.1.90). Catalysed by L-rhamnonate dehydratase: N559_1602.
- 2-Dehydro-3-deoxy-L-rhamnonate <=> (S)-Lactaldehyde. 2-Dehydro-3-deoxy-L-rhamnonate <=> (S)-Lactaldehyde + Pyruvate (R02261, EC 4.1.2.53). Catalysed by 2-dehydro-3-deoxy-L-rhamnonate aldolase: N559_1604.
- D-Mannonate <=> D-Fructuronate. D-Mannonate + NAD+ <=> D-Fructuronate + NADH + H+ (R02454, EC 1.1.1.57). Catalysed by fructuronate reductase: N559_2736.
- 4-Hydroxyphenylacetate <=> 3,4-Dihydroxyphenylacetate. 4-Hydroxyphenylacetate + Oxygen + NADH + H+ <=> 3,4-Dihydroxyphenylacetate + NAD+ + H2O (R02698, EC 1.14.14.9). Catalysed by 4-hydroxyphenylacetate 3-monooxygenase: N559_4516; flavin reductase (NADH): N559_4517.
- N-Succinyl-LL-2,6-diaminoheptanedioate <=> LL-2,6-Diaminoheptanedioate. N-Succinyl-LL-2,6-diaminoheptanedioate + H2O <=> Succinate + LL-2,6-Diaminoheptanedioate (R02734, EC 3.5.1.18). Catalysed by succinyl-diaminopimelate desuccinylase: N559_1449, N559_2567.
- LL-2,6-Diaminoheptanedioate <=> meso-2,6-Diaminoheptanedioate (R02735, EC 5.1.1.7). Catalysed by diaminopimelate epimerase: N559_4981.
- meso-2,6-Diaminoheptanedioate <=> L-Lysine. meso-2,6-Diaminoheptanedioate <=> L-Lysine + CO2 (R00451, EC 4.1.1.20). Catalysed by diaminopimelate decarboxylase: N559_0985.
- Oxamate + Carbamoyl phosphate <=> Oxalureate. Carbamoyl phosphate + Oxamate <=> Orthophosphate + Oxalureate (R02937, EC 2.1.3.5). Catalysed by oxamate carbamoyltransferase: N559_2531.
- L-Fuculose <=> L-Fuculose 1-phosphate. ATP + L-Fuculose <=> ADP + L-Fuculose 1-phosphate (R03241, EC 2.7.1.51). Catalysed by L-fuculokinase: N559_1071.
- L-Fuculose 1-phosphate <=> (S)-Lactaldehyde + Glycerone phosphate. L-Fuculose 1-phosphate <=> Glycerone phosphate + (S)-Lactaldehyde (R02262, EC 4.1.2.17). Catalysed by L-fuculose-phosphate aldolase: N559_1076.
- D-Fructose <=> D-Fructose 1-phosphate. Protein N(pi)-phospho-L-histidine + D-Fructose <=> Protein histidine + D-Fructose 1-phosphate (R03232, EC 2.7.1.202). Catalysed by fructose PTS system EIIA component: N559_2558; fructose PTS system EIIB component: N559_2559; fructose PTS system EIIBC or EIIC component: N559_0622, N559_2560.
- 2-Carboxy-2,5-dihydro-5-oxofuran-2-acetate <=> 3-Carboxy-cis,cis-muconate (R03307, EC 5.5.1.2). Catalysed by 3-carboxy-cis,cis-muconate cycloisomerase: N559_2784.
- 2-Carboxy-2,5-dihydro-5-oxofuran-2-acetate <=> 2-Oxo-2,3-dihydrofuran-5-acetate. 2-Carboxy-2,5-dihydro-5-oxofuran-2-acetate <=> 2-Oxo-2,3-dihydrofuran-5-acetate + CO2 (R03470, EC 4.1.1.44). Catalysed by 4-carboxymuconolactone decarboxylase: N559_0923, N559_2664, N559_2782, N559_5042.
- D-Allulose 6-phosphate <=> D-Fructose 6-phosphate (R09031, EC 5.1.3.-). Catalysed by D-allulose-6-phosphate 3-epimerase: N559_2557, N559_2604.
- 7-Methyl-3-oxo-6-octenoyl-CoA <=> 5-Methylhex-4-enoyl-CoA + Acetyl-CoA. 7-Methyl-3-oxo-6-octenoyl-CoA + CoA <=> 5-Methylhex-4-enoyl-CoA + Acetyl-CoA (R08091, EC 2.3.1.16). Catalysed by acetyl-CoA acyltransferase: N559_1527, N559_4949.
- (2E)-5-Methylhexa-2,4-dienoyl-CoA <=> 3-Hydroxy-5-methylhex-4-enoyl-CoA. (2E)-5-Methylhexa-2,4-dienoyl-CoA + H2O <=> 3-Hydroxy-5-methylhex-4-enoyl-CoA (R08093, EC 4.2.1.17). Catalysed by enoyl-CoA hydratase: N559_2857; 3-hydroxyacyl-CoA dehydrogenase / enoyl-CoA hydratase / 3-hydroxybutyryl-CoA epimerase: N559_1528; 3-hydroxyacyl-CoA dehydrogenase / enoyl-CoA hydratase / 3-hydroxybutyryl-CoA epimerase / enoyl-CoA isomerase: N559_4948.
- 3-Hydroxy-5-methylhex-4-enoyl-CoA <=> 5-Methyl-3-oxo-4-hexenoyl-CoA. 3-Hydroxy-5-methylhex-4-enoyl-CoA + NAD+ <=> 5-Methyl-3-oxo-4-hexenoyl-CoA + NADH + H+ (R08094, EC 1.1.1.35). Catalysed by 3-hydroxyacyl-CoA dehydrogenase / enoyl-CoA hydratase / 3-hydroxybutyryl-CoA epimerase: N559_1528; 3-hydroxyacyl-CoA dehydrogenase / enoyl-CoA hydratase / 3-hydroxybutyryl-CoA epimerase / enoyl-CoA isomerase: N559_4948.
- 5-Methyl-3-oxo-4-hexenoyl-CoA <=> 3-Methylcrotonyl-CoA. 5-Methyl-3-oxo-4-hexenoyl-CoA + CoA <=> 3-Methylcrotonyl-CoA + Acetyl-CoA (R08095, EC 2.3.1.16). Catalysed by acetyl-CoA acyltransferase: N559_1527, N559_4949.
- 2-Aminoethylphosphonate <=> Phosphonoacetaldehyde. 2-Aminoethylphosphonate + Pyruvate <=> Phosphonoacetaldehyde + L-Alanine (R04152, EC 2.6.1.37). Catalysed by 2-aminoethylphosphonate-pyruvate transaminase: N559_0077.
- O-Phospho-L-serine <=> 3-Phosphonooxypyruvate. O-Phospho-L-serine + 2-Oxoglutarate <=> 3-Phosphonooxypyruvate + L-Glutamate (R04173, EC 2.6.1.52). Catalysed by phosphoserine aminotransferase: N559_3343.
- 2,3,4,5-Tetrahydrodipicolinate <=> (2S,4S)-4-Hydroxy-2,3,4,5-tetrahydrodipicolinate. 2,3,4,5-Tetrahydrodipicolinate + NAD+ + H2O <=> (2S,4S)-4-Hydroxy-2,3,4,5-tetrahydrodipicolinate + NADH + H+ (R04198, EC 1.17.1.8). Catalysed by 4-hydroxy-tetrahydrodipicolinate reductase: N559_4393.
- 2,3,4,5-Tetrahydrodipicolinate <=> (2S,4S)-4-Hydroxy-2,3,4,5-tetrahydrodipicolinate. 2,3,4,5-Tetrahydrodipicolinate + NADP+ + H2O <=> (2S,4S)-4-Hydroxy-2,3,4,5-tetrahydrodipicolinate + NADPH + H+ (R04199, EC 1.17.1.8). Catalysed by 4-hydroxy-tetrahydrodipicolinate reductase: N559_4393.
- 3-Chloro-cis,cis-muconate <=> Protoanemonin. 3-Chloro-cis,cis-muconate <=> Protoanemonin + Hydrochloric acid + CO2 (R05390, EC 5.5.1.1). Catalysed by muconate cycloisomerase: N559_2415.
- Protoanemonin <=> cis-Acetylacrylate. Protoanemonin + H2O <=> cis-Acetylacrylate (R05510, EC 3.1.1.45). Catalysed by carboxymethylenebutenolidase: N559_0760, N559_4963.
- 2,3,4,5-Tetrahydrodipicolinate <=> N-Succinyl-2-L-amino-6-oxoheptanedioate. Succinyl-CoA + 2,3,4,5-Tetrahydrodipicolinate + H2O <=> CoA + N-Succinyl-2-L-amino-6-oxoheptanedioate (R04365, EC 2.3.1.117). Catalysed by 2,3,4,5-tetrahydropyridine-2,6-dicarboxylate N-succinyltransferase: N559_4235.
- N-Succinyl-LL-2,6-diaminoheptanedioate <=> N-Succinyl-2-L-amino-6-oxoheptanedioate. N-Succinyl-LL-2,6-diaminoheptanedioate + 2-Oxoglutarate <=> N-Succinyl-2-L-amino-6-oxoheptanedioate + L-Glutamate (R04475, EC 2.6.1.17). Catalysed by acetylornithine/N-succinyldiaminopimelate aminotransferase: N559_0409.
- (1E,3E)-4-Hydroxybuta-1,3-diene-1,2,4-tricarboxylate <=> (1E)-4-Oxobut-1-ene-1,2,4-tricarboxylate. (1E)-4-Oxobut-1-ene-1,2,4-tricarboxylate <=> (1E,3E)-4-Hydroxybuta-1,3-diene-1,2,4-tricarboxylate (R07839, EC 5.3.2.8). Catalysed by 4-oxalomesaconate tautomerase: N559_0096.
- cis-4-Carboxymethylenebut-2-en-4-olide <=> 2-Maleylacetate. cis-4-Carboxymethylenebut-2-en-4-olide + H2O <=> 2-Maleylacetate (R03893, EC 3.1.1.45). Catalysed by carboxymethylenebutenolidase: N559_0760, N559_4963.
- 4-Methylmuconolactone <=> 3-Methyl-cis,cis-hexadienedioate (R05300, EC 5.5.1.1). Catalysed by muconate cycloisomerase: N559_2415.
- trans-3-Chloro-2-propene-1-ol <=> trans-3-Chloroallyl aldehyde. trans-3-Chloro-2-propene-1-ol + NAD+ <=> trans-3-Chloroallyl aldehyde + NADH + H+ (R05233, EC 1.1.1.1). Catalysed by S-(hydroxymethyl)glutathione dehydrogenase / alcohol dehydrogenase: N559_2335; acetaldehyde dehydrogenase / alcohol dehydrogenase: N559_2080; alcohol dehydrogenase, propanol-preferring: N559_2437; alcohol dehydrogenase: N559_5073.
- cis-3-Chloro-2-propene-1-ol <=> cis-3-Chloroallyl aldehyde. cis-3-Chloro-2-propene-1-ol + NAD+ <=> cis-3-Chloroallyl aldehyde + NADH + H+ (R05234, EC 1.1.1.1). Catalysed by S-(hydroxymethyl)glutathione dehydrogenase / alcohol dehydrogenase: N559_2335; acetaldehyde dehydrogenase / alcohol dehydrogenase: N559_2080; alcohol dehydrogenase, propanol-preferring: N559_2437; alcohol dehydrogenase: N559_5073.
- Phenylacetaldehyde <=> Phenylacetic acid. Phenylacetaldehyde + NAD+ + H2O <=> Phenylacetic acid + NADH + H+ (R02536, EC 1.2.1.39). Catalysed by phenylacetaldehyde dehydrogenase: N559_2868, N559_3804.
- Benzoylacetyl-CoA <=> Benzoyl-CoA. Benzoylacetyl-CoA + CoA <=> Benzoyl-CoA + Acetyl-CoA (R05506, EC 2.3.1.16). Catalysed by acetyl-CoA acyltransferase: N559_1527, N559_4949.
- 3-(2,3-Dihydroxyphenyl)propanoate <=> 2-Hydroxy-6-oxonona-2,4-diene-1,9-dioate. 3-(2,3-Dihydroxyphenyl)propanoate + Oxygen <=> 2-Hydroxy-6-oxonona-2,4-diene-1,9-dioate (R04376, EC 1.13.11.16). Catalysed by 2,3-dihydroxyphenylpropionate 1,2-dioxygenase: N559_2168.
- 3-(3-Hydroxyphenyl)propanoic acid <=> 3-(2,3-Dihydroxyphenyl)propanoate. 3-(3-Hydroxyphenyl)propanoic acid + Oxygen + NADH + H+ <=> 3-(2,3-Dihydroxyphenyl)propanoate + H2O + NAD+ (R06786, EC 1.14.13.127). Catalysed by 3-(3-hydroxy-phenyl)propionate hydroxylase: N559_2167.
- Phenylpropanoate <=> cis-3-(Carboxy-ethyl)-3,5-cyclo-hexadiene-1,2-diol. Phenylpropanoate + Oxygen + NADH + H+ <=> cis-3-(Carboxy-ethyl)-3,5-cyclo-hexadiene-1,2-diol + NAD+ (R06782, EC 1.14.12.19). Catalysed by 3-phenylpropionate/trans-cinnamate dioxygenase ferredoxin reductase component: N559_0870.
- 4-Chlorocatechol <=> 3-Chloro-cis,cis-muconate. 4-Chlorocatechol + Oxygen <=> 3-Chloro-cis,cis-muconate (R04258, EC 1.13.11.1). Catalysed by catechol 1,2-dioxygenase: N559_2417.
- Lactoyl-CoA <=> (S)-Lactate. Lactoyl-CoA + Acetate <=> (S)-Lactate + Acetyl-CoA (R05508, EC 2.8.3.1). Catalysed by propionate CoA-transferase: N559_2609.
- cis-2-Chloro-4-carboxymethylenebut-2-en-1,4-olide <=> 2-Chloromaleylacetate. cis-2-Chloro-4-carboxymethylenebut-2-en-1,4-olide + H2O <=> 2-Chloromaleylacetate (R05511, EC 3.1.1.45). Catalysed by carboxymethylenebutenolidase: N559_0760, N559_4963.
- trans-4-Carboxymethylenebut-2-en-4-olide <=> 2-Maleylacetate. trans-4-Carboxymethylenebut-2-en-4-olide + H2O <=> 2-Maleylacetate (R06838, EC 3.1.1.45). Catalysed by carboxymethylenebutenolidase: N559_0760, N559_4963.
- D-Mannonate <=> 2-Dehydro-3-deoxy-D-gluconate. D-Mannonate <=> 2-Dehydro-3-deoxy-D-gluconate + H2O (R05606, EC 4.2.1.8). Catalysed by mannonate dehydratase: N559_1649.
- 2,5-Dichloro-carboxymethylenebut-2-en-4-olide <=> 2,5-Dichloro-4-oxohex-2-enedioate. 2,5-Dichloro-carboxymethylenebut-2-en-4-olide + H2O <=> 2,5-Dichloro-4-oxohex-2-enedioate (R06835, EC 3.1.1.45). Catalysed by carboxymethylenebutenolidase: N559_0760, N559_4963.
- 1-Hydroxymethylnaphthalene <=> 1-Naphthaldehyde. 1-Hydroxymethylnaphthalene + NAD+ <=> 1-Naphthaldehyde + NADH + H+ (R06917, EC 1.1.1.1). Catalysed by S-(hydroxymethyl)glutathione dehydrogenase / alcohol dehydrogenase: N559_2335; acetaldehyde dehydrogenase / alcohol dehydrogenase: N559_2080; alcohol dehydrogenase, propanol-preferring: N559_2437; alcohol dehydrogenase: N559_5073.
- (2-Naphthyl)methanol <=> 2-Naphthaldehyde. (2-Naphthyl)methanol + NAD+ <=> 2-Naphthaldehyde + NADH + H+ (R06927, EC 1.1.1.1). Catalysed by S-(hydroxymethyl)glutathione dehydrogenase / alcohol dehydrogenase: N559_2335; acetaldehyde dehydrogenase / alcohol dehydrogenase: N559_2080; alcohol dehydrogenase, propanol-preferring: N559_2437; alcohol dehydrogenase: N559_5073.
- Trinitrotoluene <=> 4-Hydroxylamino-2,6-dinitrotoluene. Trinitrotoluene + 2 NADPH + 2 H+ <=> 4-Hydroxylamino-2,6-dinitrotoluene + 2 NADP+ + H2O (R08014, EC 1.-.-.-). Catalysed by nitroreductase / dihydropteridine reductase: N559_3774; N-ethylmaleimide reductase: N559_2297.
- Trinitrotoluene <=> 4-Hydroxylamino-2,6-dinitrotoluene. Trinitrotoluene + 2 NADH + 2 H+ <=> 4-Hydroxylamino-2,6-dinitrotoluene + 2 NAD+ + H2O (R08017, EC 1.-.-.-). Catalysed by nitroreductase / dihydropteridine reductase: N559_3774; N-ethylmaleimide reductase: N559_2297.
- Trinitrotoluene <=> 2-Hydroxylamino-4,6-dinitrotoluene. Trinitrotoluene + 2 NADH + 2 H+ <=> 2-Hydroxylamino-4,6-dinitrotoluene + 2 NAD+ + H2O (R08042, EC 1.-.-.-). Catalysed by nitroreductase / dihydropteridine reductase: N559_3774; N-ethylmaleimide reductase: N559_2297.
- 2-Fluorobenzoate <=> 2-Fluorocyclohexadiene-cis,cis-1,2-diol-1-carboxylate. 2-Fluorobenzoate + NADH + H+ + Oxygen <=> 2-Fluorocyclohexadiene-cis,cis-1,2-diol-1-carboxylate + NAD+ (R08100, EC 1.14.12.10). Catalysed by benzoate/toluate 1,2-dioxygenase subunit alpha: N559_2418; benzoate/toluate 1,2-dioxygenase subunit beta: N559_2419; benzoate/toluate 1,2-dioxygenase reductase component: N559_2420.
- 2-Fluorobenzoate <=> 6-Fluorocyclohexadiene-cis,cis-1,2-diol-1-carboxylate. 2-Fluorobenzoate + NADH + H+ + Oxygen <=> 6-Fluorocyclohexadiene-cis,cis-1,2-diol-1-carboxylate + NAD+ (R08101, EC 1.14.12.10). Catalysed by benzoate/toluate 1,2-dioxygenase subunit alpha: N559_2418; benzoate/toluate 1,2-dioxygenase subunit beta: N559_2419; benzoate/toluate 1,2-dioxygenase reductase component: N559_2420.
- 3-Fluorocatechol <=> 2-Fluoro-cis,cis-muconate. 3-Fluorocatechol + Oxygen <=> 2-Fluoro-cis,cis-muconate (R08114, EC 1.13.11.1). Catalysed by catechol 1,2-dioxygenase: N559_2417.
- 5-Fluoromuconolactone <=> 2-Maleylacetate. 5-Fluoromuconolactone + H2O <=> 2-Maleylacetate + Hydrofluoric acid (R08120, EC 3.1.1.45). Catalysed by carboxymethylenebutenolidase: N559_0760, N559_4963.
- 4-Fluorocatechol <=> 3-Fluoro-cis,cis-muconate. 4-Fluorocatechol + Oxygen <=> 3-Fluoro-cis,cis-muconate (R08115, EC 1.13.11.1). Catalysed by catechol 1,2-dioxygenase: N559_2417.
- 3-Fluoro-cis,cis-muconate <=> 4-Fluoromuconolactone (R08116, EC 5.5.1.1). Catalysed by muconate cycloisomerase: N559_2415.
- 4-Fluoromuconolactone <=> 2-Maleylacetate. 4-Fluoromuconolactone + H2O <=> 2-Maleylacetate + Hydrofluoric acid (R08121, EC 3.1.1.45). Catalysed by carboxymethylenebutenolidase: N559_0760, N559_4963.
- 3-Fluorobenzoate <=> 3-Fluorocyclohexadiene-cis,cis-1,2-diol-1-carboxylate. 3-Fluorobenzoate + NADH + Oxygen + H+ <=> 3-Fluorocyclohexadiene-cis,cis-1,2-diol-1-carboxylate + NAD+ (R08108, EC 1.14.12.10). Catalysed by benzoate/toluate 1,2-dioxygenase subunit alpha: N559_2418; benzoate/toluate 1,2-dioxygenase subunit beta: N559_2419; benzoate/toluate 1,2-dioxygenase reductase component: N559_2420.
- 3-Fluorocyclohexadiene-cis,cis-1,2-diol-1-carboxylate <=> 3-Fluorocatechol. 3-Fluorocyclohexadiene-cis,cis-1,2-diol-1-carboxylate + NAD+ <=> 3-Fluorocatechol + NADH + CO2 + H+ (R08111, EC 1.3.1.25). Catalysed by dihydroxycyclohexadiene carboxylate dehydrogenase: N559_2421.
- 3-Fluorobenzoate <=> 5-Fluorocyclohexadiene-cis,cis-1,2-diol-1-carboxylate. 3-Fluorobenzoate + NADH + H+ + Oxygen <=> 5-Fluorocyclohexadiene-cis,cis-1,2-diol-1-carboxylate + NAD+ (R08109, EC 1.14.12.10). Catalysed by benzoate/toluate 1,2-dioxygenase subunit alpha: N559_2418; benzoate/toluate 1,2-dioxygenase subunit beta: N559_2419; benzoate/toluate 1,2-dioxygenase reductase component: N559_2420.
- 5-Fluorocyclohexadiene-cis,cis-1,2-diol-1-carboxylate <=> 4-Fluorocatechol. 5-Fluorocyclohexadiene-cis,cis-1,2-diol-1-carboxylate + NAD+ <=> 4-Fluorocatechol + NADH + CO2 + H+ (R08112, EC 1.3.1.25). Catalysed by dihydroxycyclohexadiene carboxylate dehydrogenase: N559_2421.
- 4-Fluorobenzoate <=> 4-Fluorocyclohexadiene-cis,cis-1,2-diol-1-carboxylate. 4-Fluorobenzoate + NADH + H+ + Oxygen <=> 4-Fluorocyclohexadiene-cis,cis-1,2-diol-1-carboxylate + NAD+ (R08110, EC 1.14.12.10). Catalysed by benzoate/toluate 1,2-dioxygenase subunit alpha: N559_2418; benzoate/toluate 1,2-dioxygenase subunit beta: N559_2419; benzoate/toluate 1,2-dioxygenase reductase component: N559_2420.
- 4-Fluorocyclohexadiene-cis,cis-1,2-diol-1-carboxylate <=> 4-Fluorocatechol. 4-Fluorocyclohexadiene-cis,cis-1,2-diol-1-carboxylate + NAD+ <=> 4-Fluorocatechol + NADH + CO2 + H+ (R08113, EC 1.3.1.25). Catalysed by dihydroxycyclohexadiene carboxylate dehydrogenase: N559_2421.
- Tetrachlorocatechol <=> Tetrachloro-cis,cis-muconate. Tetrachlorocatechol + Oxygen <=> Tetrachloro-cis,cis-muconate (R09134, EC 1.13.11.1). Catalysed by catechol 1,2-dioxygenase: N559_2417.
- 2,3,5-Trichlorodienelactone <=> 2,3,5-Trichloromaleylacetate. 2,3,5-Trichlorodienelactone + H2O <=> 2,3,5-Trichloromaleylacetate (R09136, EC 3.1.1.45). Catalysed by carboxymethylenebutenolidase: N559_0760, N559_4963.
- 3-Chloro-2-methyldienelactone <=> 3-Chloro-2-methylmaleylacetate. 3-Chloro-2-methyldienelactone + H2O <=> 3-Chloro-2-methylmaleylacetate (R09220, EC 3.1.1.45). Catalysed by carboxymethylenebutenolidase: N559_0760, N559_4963.
- 2-Chloro-5-methyl-cis-dienelactone <=> 2-Chloro-5-methylmaleylacetate. 2-Chloro-5-methyl-cis-dienelactone + H2O <=> 2-Chloro-5-methylmaleylacetate (R09222, EC 3.1.1.45). Catalysed by carboxymethylenebutenolidase: N559_0760, N559_4963.
- Gallate <=> 1,2,3-Trihydroxybenzene. Gallate <=> 1,2,3-Trihydroxybenzene + CO2 (R03247, EC 4.1.1.59). Catalysed by gallate decarboxylase subunit C: N559_3133.
- Gallate <=> (1E)-4-Oxobut-1-ene-1,2,4-tricarboxylate. Gallate + Oxygen <=> (1E)-4-Oxobut-1-ene-1,2,4-tricarboxylate (R09565, EC 1.13.11.57). Catalysed by gallate dioxygenase: N559_0092.
- Ethanol <=> Acetaldehyde. Ethanol + Ubiquinone <=> Acetaldehyde + Ubiquinol (R09479, EC 1.1.5.5). Catalysed by alcohol dehydrogenase (quinone), cytochrome c subunit: N559_2209.
- 1D-chiro-Inositol <=> 1-Keto-D-chiro-inositol. 1D-chiro-Inositol + NAD+ <=> 1-Keto-D-chiro-inositol + NADH + H+ (R09951, EC 1.1.1.369). Catalysed by myo-inositol 2-dehydrogenase / D-chiro-inositol 1-dehydrogenase: N559_3841, N559_4614.
- 1-Keto-D-chiro-inositol <=> 2,4,6/3,5-Pentahydroxycyclohexanone (R09952, EC 5.3.99.11). Catalysed by 2-keto-myo-inositol isomerase: N559_4621.
- Methanesulfonic acid <=> Sulfite. Methanesulfonic acid + Reduced FMN + Oxygen <=> FMN + Sulfite + H2O + Formaldehyde (R10206, EC 1.14.14.34, 1.14.14.5). Catalysed by FMN reductase: N559_3308; alkanesulfonate monooxygenase: N559_1081, N559_2179, N559_3310.
- 2,6-Dihydroxybenzoate <=> Resorcinol. 2,6-Dihydroxybenzoate <=> Resorcinol + CO2 (R11353, EC 4.1.1.103). Catalysed by gamma-resorcylate decarboxylase: N559_5007.
- Oxamate <=> Ammonia + Oxalate. Oxamate + H2O <=> Oxalate + Ammonia (R11617, EC 3.5.1.126). Catalysed by oxamate amidohydrolase: N559_2533.
- 3,24-Dioxocholest-4-en-26-oyl-CoA <=> 3-Oxochol-4-en-24-oyl-CoA. 3,24-Dioxocholest-4-en-26-oyl-CoA + CoA <=> 3-Oxochol-4-en-24-oyl-CoA + Propanoyl-CoA (R13467, EC 2.3.1.16). Catalysed by acetyl-CoA acyltransferase: N559_1527, N559_4949.
- 3,22-Dioxochol-4-en-24-oyl-CoA <=> 3-Oxopregnene-20-carboxyl-CoA. 3,22-Dioxochol-4-en-24-oyl-CoA + CoA <=> 3-Oxopregnene-20-carboxyl-CoA + Acetyl-CoA (R13471, EC 2.3.1.16). Catalysed by acetyl-CoA acyltransferase: N559_1527, N559_4949.
- 3-[(3aS,4S,5R,7aS)-5-Hydroxy-7a-methyl-1-oxooctahydro-1H-inden-4-yl]-3-oxopropanoyl-CoA <=> (3aS,4S,5R,7aS)-5-Hydroxy-7a-methyl-1-oxooctahydro-1H-indene-4-carboxyl-CoA + Acetyl-CoA. 3-[(3aS,4S,5R,7aS)-5-Hydroxy-7a-methyl-1-oxooctahydro-1H-inden-4-yl]-3-oxopropanoyl-CoA + CoA <=> (3aS,4S,5R,7aS)-5-Hydroxy-7a-methyl-1-oxooctahydro-1H-indene-4-carboxyl-CoA + Acetyl-CoA (R13479, EC 2.3.1.16). Catalysed by acetyl-CoA acyltransferase: N559_1527, N559_4949.
- 9-Carboxy-6-methyl-3,7-dioxononanoyl-CoA <=> 7-Carboxy-4-methyl-5-oxoheptanoyl-CoA. 9-Carboxy-6-methyl-3,7-dioxononanoyl-CoA + CoA <=> 7-Carboxy-4-methyl-5-oxoheptanoyl-CoA + Acetyl-CoA (R13483, EC 2.3.1.16). Catalysed by acetyl-CoA acyltransferase: N559_1527, N559_4949.

## Other genes on the map
- N559_1070: fucose operon protein [K02431; EC 5.1.3.29]
- N559_1398: [2FE-2S] ferredoxin, electron carrer proteinferredoxin [K04755]
- N559_0982: hypothetical protein [K26933; EC 4.2.99.25]

This pathway is Microbial metabolism in diverse environments - Klebsiella pneumoniae JM45.
KEGG pathway kpj01120

## Modules complete in this genome
- Pentose phosphate pathway (Pentose phosphate cycle) (M00004)
- Pentose phosphate pathway, oxidative phase, glucose-6P => ribulose-5P (M00006)
- Pentose phosphate pathway, non-oxidative phase, fructose-6P => ribose-5P (M00007)
- Entner-Doudoroff pathway, glucose-6P => glyceraldehyde-3P + pyruvate (M00008)
- Assimilatory sulfate reduction, sulfate => H2S (M00176)
- Homoprotocatechuate degradation, homoprotocatechuate => 2-oxohept-3-enedioate (M00533)
- Ascorbate degradation, ascorbate => D-xylulose-5P (M00550)
- Dissimilatory nitrate reduction, nitrate => ammonia (M00530)
- Benzoate degradation, benzoate => catechol / methylbenzoate => methylcatechol (M00551)
- Catechol ortho-cleavage, catechol => 3-oxoadipate (M00568)
- Galacturonate degradation, bacteria, galacturonate => pyruvate + glyceraldehyde-3P (M00631)
- Phosphate acetyltransferase-acetate kinase pathway, acetyl-CoA => acetate (M00579)
- CAM (Crassulacean acid metabolism), dark (M00168)
- Phenylacetate degradation, phenylaxetate => acetyl-CoA/succinyl-CoA (M00878)
- Lysine degradation, bacteria, L-lysine => succinate (M00956)
